gapfilled (petemeng/metagenomics-best-practices): Threonine and Lysine Metabolism
Organism: an organism or community that the file does not name
14 reactions and 17 genes.
The model file names no subsystems; reactions are grouped by the subsystem or pathway that their identifiers have in BiGG, VMH, KEGG or MetaCyc, so a group may be only a fragment of its pathway.

reaction | equation | compartment | EC | gene rule | PMID
Aspartate kinase | L-Aspartate + ATP <=> 4-Phospho-L-aspartate + ADP | cytosol | 2.7.2.4 | SGB_016__k141_13268_33 or SGB_016__k141_27877_6 or SGB_016__k141_4432_4 | -
Aspartate-semialdehyde dehydrogenase | L-Aspartate 4-semialdehyde + Nicotinamide adenine dinucleotide phosphate + Phosphate <=> 4-Phospho-L-aspartate + H+ + Nicotinamide adenine dinucleotide phosphate - reduced | cytosol | 1.2.1.11 | SGB_016__k141_13268_30 | -
Homoserine dehydrogenase (NADPH) | L-Homoserine + Nicotinamide adenine dinucleotide phosphate <=> L-Aspartate 4-semialdehyde + H+ + Nicotinamide adenine dinucleotide phosphate - reduced | cytosol | 1.1.1.3 | SGB_016__k141_4432_2 | -
Dihydrodipicolinate synthase | L-Aspartate 4-semialdehyde + Pyruvate => 2,3-Dihydrodipicolinate + 2 H2O + H+ | cytosol | - | SGB_016__k141_13268_31 or SGB_016__k141_33114_32 | -
Dihydrodipicolinate reductase (NADPH) | 2,3-Dihydrodipicolinate + H+ + Nicotinamide adenine dinucleotide phosphate - reduced => Nicotinamide adenine dinucleotide phosphate + 2,3,4,5-Tetrahydrodipicolinate | cytosol | 1.3.1.26 | SGB_016__k141_13268_32 | -
Tetrahydrodipicolinate succinylase | H2O + Succinyl-CoA + 2,3,4,5-Tetrahydrodipicolinate => Coenzyme A + N-Succinyl-2-L-amino-6-oxoheptanedioate | cytosol | 2.3.1.117 | - | -
Succinyldiaminopimelate transaminase | 2-Oxoglutarate + N-Succinyl-LL-2,6-diaminoheptanedioate <=> L-Glutamate + N-Succinyl-2-L-amino-6-oxoheptanedioate | cytosol | 2.6.1.17 | SGB_016__k141_4872_56 or SGB_016__k141_53805_61 | -
Homoserine kinase | ATP + L-Homoserine => ADP + H+ + O-Phospho-L-homoserine | cytosol | 2.7.1.39 | SGB_016__k141_4432_3 | -
Threonine synthase | H2O + O-Phospho-L-homoserine => Phosphate + L-Threonine | cytosol | 4.2.3.1 | SGB_016__k141_26337_39 | -
Threonine aldolase | L-Threonine => Acetaldehyde + Glycine | cytosol | 4.1.2.48, 4.1.2.5 | SGB_016__k141_14549_79 | -
Succinyl-diaminopimelate desuccinylase | H2O + N-Succinyl-LL-2,6-diaminoheptanedioate => LL-2,6-Diaminoheptanedioate + Succinate | cytosol | 3.5.1.18 | SGB_016__k141_3997_17 | -
Diaminopimelate epimerase | LL-2,6-Diaminoheptanedioate <=> Meso-2,6-Diaminoheptanedioate | cytosol | 5.1.1.7 | SGB_016__k141_27877_8 | -
Diaminopimelate decarboxylase | Meso-2,6-Diaminoheptanedioate + H+ => CO2 + L-Lysine | cytosol | 4.1.1.20 | SGB_016__k141_28921_80 | -
Lysine decarboxylase | H+ + L-Lysine => 1,5-Diaminopentane + CO2 | cytosol | 4.1.1.18 | SGB_016__k141_27877_56 | -